photorespiration III in an organism or community that the file does not name
Subsystem of filtered-Reactions.tbl (DriesClose/Validation-PaRMMoSaHN), a genome-scale metabolic model of an organism or community that the file does not name. It holds 5 reactions and 3 genes.

- ATP + Glycerate => H+ + ADP + 3-Phosphoglycerate in the cytosol. ATP:(R)-glycerate 3-phosphotransferase (EC 2.7.1.31), encoded by MAHDIM_05030.
- ATP + Glycerate => H+ + ADP + 2-Phospho-D-glycerate in the cytosol. ATP:(R)-glycerate 2-phosphotransferase (EC 2.7.1.31), encoded by MAHDIM_05030.
- Glyoxalate + L-Serine <=> Glycine + Hydroxypyruvate in the cytosol. L-Serine:glyoxylate aminotransferase (EC 2.6.1.45), encoded by MAHDIM_02840.
- H2O + Glycine + 5-10-Methylenetetrahydrofolate <=> L-Serine + Tetrahydrofolate in the cytosol. 5,10-Methylenetetrahydrofolate:glycine hydroxymethyltransferase (EC 2.1.2.1), encoded by MAHDIM_03505.
- L-Serine + H4MPT => H2O + Glycine + 5,10-Methylenetetrahydromethanopterin in the cytosol. 5,10-methylenetetrahydromethanopterin:glycine hydroxymethyltransferase (EC 2.1.2.1), encoded by MAHDIM_03505. Closed in the default model.